39490.0 (lanl/friendlyNets): Riboflavin metabolism
Organism: Eubacterium ramulus
9 reactions and 5 genes.
The model file names no subsystems; reactions are grouped by the subsystem or pathway that their identifiers have in BiGG, VMH, KEGG or MetaCyc, so a group may be only a fragment of its pathway.

reaction | equation | compartment | EC | gene rule | PMID
rxn05040_c0: D-ribulose 5-phosphate formate-lyase (L-3,4-dihydroxybutan-2-one 4-phosphate-forming) | D-Ribulose5-phosphate => Formate + 3-4-dihydroxy-2-butanone4-phosphate + H+ | cytosol | 4.1.99.12 | WP_270366713.1 | -
rxn03080_c0: 5-amino-6-(D-ribitylamino)uracil butanedionetransferase | 4--1-D-Ribitylamino-5-aminouracil + 3-4-dihydroxy-2-butanone4-phosphate => 6-7-Dimethyl-8--1-D-ribityllumazine + 2 H2O + Phosphate + H+ | cytosol | 2.5.1.78 | WP_109215117.1 | -
rxn00048_c0: 6,7-Dimethyl-8-(1-D-ribityl)lumazine:6,7-dimethyl-8-(1-D-ribityl)lumazine 2,3-butanediyltransferase | H+ + 2 6-7-Dimethyl-8--1-D-ribityllumazine => Riboflavin + 4--1-D-Ribitylamino-5-aminouracil | cytosol | 2.5.1.9 | WP_109215115.1 | -
rxn00392_c0: ATP:riboflavin 5'-phosphotransferase | Riboflavin + ATP => FMN + ADP + H+ | cytosol | 2.7.1.26 | WP_118702314.1 | -
rxn00122_c0: ATP:FMN adenylyltransferase | ATP + FMN => PPi + FAD | cytosol | 2.7.7.2 | WP_118702314.1 | -
rxn00300_c0: GTP 7,8-8,9-dihydrolase (diphosphate-forming) | 3 H2O + GTP => 2,5-Diamino-6-(5'-phosphoribosylamino)-4-pyrimidineone + PPi + Formate + 3 H+ | cytosol | 3.5.4.25 | WP_270366713.1 | -
rxn02475_c0: 2,5-Diamino-6-hydroxy-4-(5-phosphoribosylamino)-pyrimidine 2-aminohydrolase | H2O + H+ + 2,5-Diamino-6-(5'-phosphoribosylamino)-4-pyrimidineone => 5-Amino-6--5-phosphoribosylaminouracil + NH3 | cytosol | 3.5.4.26 | WP_177957609.1 | -
rxn02474_c0: 5-amino-6-(5-phosphoribitylamino)uracil:NADP+ 1'-oxidoreductase | 5-Amino-6--5-phosphoribitylaminouracil + NADP <=> NADPH + H+ + 5-Amino-6--5-phosphoribosylaminouracil | cytosol | 1.1.1.193 | WP_177957609.1 | -
rxn10506_c0: 2,5-diamino-6-ribitylamino-4(3H)-pyrimidinone 5'-phosphate deaminase | 2,5-diamino-6-ribitylamino-4(3H)-pyrimidinone 5'-phosphate + H2O + H+ => NH3 + 5-Amino-6--5-phosphoribitylaminouracil | cytosol | 3.5.4.- | WP_177957609.1 | -